Exchange and demand reactions in Pseudobdellovibrio exovorus JSS
Subsystem of KBase model GCF_000348725.1, a genome-scale metabolic model of Pseudobdellovibrio exovorus JSS. It holds 55 reactions.

Boundary reactions, extracellular space, leaves the system: CO2; Gly-Gln; Vitamin B12r; Gly-Tyr; Gly-Phe; ala-L-asp-L; Gly-Cys; Gly-Leu; ala-L-glu-L; Thiamin; D-Methionine; L-Isoleucine; Hg2+; gly-glu-L; met-L-ala-L; L-methionine R-oxide; Ala-His; Gly-Met; L-Leucine; Cys-Gly; ala-L-Thr-L; Ala-Gln; L-Valine; Cd2+; Cbl; L-alanylglycine; Ala-Leu; gly-pro-L; L-Methionine S-oxide; L-Glutamate; gly-asp-L; BIOT; Vitamin B12; Pb; gly-asn-L; L-Methionine.
Boundary reactions, extracellular space, both ways: Fe2+; Co2+; Mg; Zn2+; Cl-; Mn2+; fe3; D-Glucose; NH3; Na+; Phosphate; Ca2+; K+; O2; H+; H2O; Cu2+; Sulfate.
Boundary reactions, cytosol, leaves the system: Biomass.